One subsystem of Path2Models BMID000000142610, a genome-scale metabolic model of Salmonella enterica subsp. enterica serovar Typhimurium str. U288: 28 reactions and 14 genes.
The model assigns no subsystems; reactions are grouped by the KEGG pathway of their KEGG reaction, so a group may be only a fragment of its pathway. Arrows are two-way because the pipeline did not curate directions.

1. Palmitoyl-CoA:oxygen 2-oxidoreductase, EC 1.3.3.6, 1.3.8.7, 1.3.8.8, 1.3.8.9, 1.3.99.-, 1.3.99.13, 1.3.99.3
   H(+) + palmitoyl-CoA + FAD <-> H(+) + FADH2 + (E)-hexadec-2-enoyl-CoA  (intracellular)
   Genes: STU288_13175

2. (S)-3-Hydroxyhexadecanoyl-CoA hydro-lyase, EC 4.2.1.17, 4.2.1.74
   H2O + (E)-hexadec-2-enoyl-CoA <-> (S)-3-hydroxypalmitoyl-CoA  (intracellular)
   Genes: STU288_08325 or STU288_20080

3. (S)-3-Hydroxyhexadecanoyl-CoA:NAD+ oxidoreductase, EC 1.1.1.211, 1.1.1.35
   H(+) + NADH(2-) + 3-oxopalmitoyl-CoA(4-) <-> NAD(+) + (S)-3-hydroxypalmitoyl-CoA  (intracellular)
   Genes: STU288_08325 or STU288_20080

4. (S)-3-Hydroxybutanoyl-CoA:NAD+ oxidoreductase, EC 1.1.1.157, 1.1.1.211, 1.1.1.35
   H(+) + NADH(2-) + acetoacetyl-CoA(4-) <-> (S)-3-hydroxybutanoyl-CoA(4-) + NAD(+)  (intracellular)
   Genes: STU288_08325 or STU288_20080

5. (S)-3-Hydroxybutanoyl-CoA hydro-lyase, EC 4.2.1.-, 4.2.1.116, 4.2.1.17, 4.2.1.55
   H2O + crotonoyl-CoA(4-) <-> (S)-3-hydroxybutanoyl-CoA(4-)  (intracellular)
   Genes: STU288_08325 or STU288_20080

6. (S)-3-Hydroxybutanoyl-CoA 3-epimerase, EC 5.1.2.3
   (R)-3-hydroxybutanoyl-CoA(4-) <-> (S)-3-hydroxybutanoyl-CoA(4-)  (intracellular)
   Genes: STU288_08325 or STU288_20080

7. (S)-hydroxyhexanoyl-CoA:NAD+ oxidoreductase, EC 1.1.1.211, 1.1.1.35
   H(+) + NADH(2-) + 3-oxohexanoyl-CoA <-> (S)-3-hydroxyhexanoyl-CoA + NAD(+)  (intracellular)
   Genes: STU288_08325 or STU288_20080

8. (S)-Hydroxyhexanoyl-CoA hydro-lyase, EC 4.2.1.-, 4.2.1.17, 4.2.1.74
   H2O + trans-hex-2-enoyl-CoA <-> (S)-3-hydroxyhexanoyl-CoA  (intracellular)
   Genes: STU288_08325 or STU288_20080

9. (S)-hydroxyoctanoyl-CoA:NAD+ oxidoreductase, EC 1.1.1.211, 1.1.1.35
   H(+) + NADH(2-) + 3-oxooctanoyl-CoA <-> (S)-3-hydroxyoctanoyl-CoA + NAD(+)  (intracellular)
   Genes: STU288_08325 or STU288_20080

10. (S)-Hydroxyoctanoyl-CoA hydro-lyase, EC 4.2.1.17, 4.2.1.74
   H2O + trans-oct-2-enoyl-CoA <-> (S)-3-hydroxyoctanoyl-CoA  (intracellular)
   Genes: STU288_08325 or STU288_20080

11. (S)-hydroxydecanoyl-CoA:NAD+ oxidoreductase, EC 1.1.1.211, 1.1.1.35
   H(+) + NADH(2-) + 3-oxodecanoyl-CoA <-> (S)-3-hydroxydecanoyl-CoA + NAD(+)  (intracellular)
   Genes: STU288_08325 or STU288_20080

12. (S)-Hydroxydecanoyl-CoA hydro-lyase, EC 4.2.1.17, 4.2.1.74
   H2O + trans-dec-2-enoyl-CoA <-> (S)-3-hydroxydecanoyl-CoA  (intracellular)
   Genes: STU288_08325 or STU288_20080

13. (S)-3-hydroxydodecanoyl-CoA:NAD+ oxidoreductase, EC 1.1.1.211, 1.1.1.35
   H(+) + NADH(2-) + 3-oxolauroyl-CoA <-> (S)-3-hydroxylauroyl-CoA + NAD(+)  (intracellular)
   Genes: STU288_08325 or STU288_20080

14. (S)-3-Hydroxydodecanoyl-CoA hydro-lyase, EC 4.2.1.17, 4.2.1.74
   H2O + trans-dodec-2-enoyl-CoA(4-) <-> (S)-3-hydroxylauroyl-CoA  (intracellular)
   Genes: STU288_08325 or STU288_20080

15. primary_alcohol:NAD+ oxidoreductase, EC 1.1.1.1, 1.1.1.71
   H(+) + NADH(2-) + aldehyde <-> NAD(+) + a primary alcohol  (intracellular)
   Genes: STU288_04180 or STU288_04480 or STU288_05120 or MetaCyc_GH9O_1491_MONOMER or MetaCyc_GH9O_1728_MONOMER or MetaCyc_GH9O_2684_MONOMER

16. (S)-3-Hydroxytetradecanoyl-CoA:NAD+ oxidoreductase, EC 1.1.1.211, 1.1.1.35
   H(+) + NADH(2-) + 3-oxotetradecanoyl-CoA <-> (S)-3-hydroxytetradecanoyl-CoA + NAD(+)  (intracellular)
   Genes: STU288_08325 or STU288_20080

17. (S)-3-Hydroxytetradecanoyl-CoA hydro-lyase, EC 4.2.1.17, 4.2.1.74
   H2O + trans-tetradec-2-enoyl-CoA <-> (S)-3-hydroxytetradecanoyl-CoA  (intracellular)
   Genes: STU288_08325 or STU288_20080

18. Tetradecanoyl-CoA:(acceptor) 2,3-oxidoreductase, EC 1.3.3.6, 1.3.8.7, 1.3.8.8, 1.3.8.9, 1.3.99.-, 1.3.99.13, 1.3.99.3
   H(+) + myristoyl-CoA(4-) + FAD <-> H(+) + FADH2 + trans-tetradec-2-enoyl-CoA  (intracellular)
   Genes: STU288_13175

19. Lauroyl-CoA:(acceptor) 2,3-oxidoreductase, EC 1.3.3.6, 1.3.8.7, 1.3.8.8, 1.3.99.-, 1.3.99.13, 1.3.99.3
   H(+) + lauroyl-CoA(4-) + FAD <-> H(+) + FADH2 + trans-dodec-2-enoyl-CoA(4-)  (intracellular)
   Genes: STU288_13175

20. Decanoyl-CoA:(acceptor) 2,3-oxidoreductase, EC 1.3.3.6, 1.3.8.7, 1.3.8.8, 1.3.99.-, 1.3.99.13, 1.3.99.3
   H(+) + FADH2 + trans-dec-2-enoyl-CoA <-> H(+) + decanoyl-CoA + FAD  (intracellular)
   Genes: STU288_13175

21. Octanoyl-CoA:oxygen 2-oxidoreductase, EC 1.3.3.6, 1.3.8.7, 1.3.8.8, 1.3.99.-, 1.3.99.13, 1.3.99.3
   H(+) + octanoyl-CoA(4-) + FAD <-> H(+) + FADH2 + trans-oct-2-enoyl-CoA  (intracellular)
   Genes: STU288_13175

22. Hexanoyl-CoA:(acceptor) 2,3-oxidoreductase, EC 1.3.3.6, 1.3.8.1, 1.3.8.7, 1.3.8.8, 1.3.99.-, 1.3.99.13, 1.3.99.2, 1.3.99.3
   H(+) + FADH2 + trans-hex-2-enoyl-CoA <-> H(+) + hexanoyl-CoA + FAD  (intracellular)
   Genes: STU288_13175

23. Butanoyl-CoA:oxygen 2-oxidoreductase, EC 1.3.3.6, 1.3.8.1, 1.3.8.7, 1.3.99.-, 1.3.99.2, 1.3.99.3
   H(+) + crotonoyl-CoA(4-) + FADH2 <-> H(+) + butanoyl-CoA + FAD  (intracellular)
   Genes: STU288_13175

24. butanoyl-CoA:acetyl-CoA C-butanoyltransferase, EC 2.3.1.155, 2.3.1.16, 2.3.1.9
   CoA + 3-oxohexanoyl-CoA <-> acetyl-CoA(4-) + butanoyl-CoA  (intracellular)
   Genes: STU288_15260

25. Acetyl-CoA:acetyl-CoA C-acetyltransferase, EC 2.3.1.16, 2.3.1.9
   CoA + acetoacetyl-CoA(4-) <-> 2 acetyl-CoA(4-)  (intracellular)
   Genes: STU288_15260

26. Long-chain-fatty-acid:[acyl-carrier-protein] ligase (AMP-forming), EC 6.2.1.20
   ATP + oleate + holo-[acyl-carrier protein] <-> diphosphate(3-) + AMP + acyl-[acyl-carrier protein]  (intracellular)
   Genes: STU288_15215 or MetaCyc_GH9O_3736_MONOMER

27. Palmitate:CoA ligase (AMP-forming), EC 6.2.1.12, 6.2.1.3
   diphosphate(3-) + AMP + palmitoyl-CoA <-> palmitate + CoA + ATP  (intracellular)
   Genes: STU288_05455 or MetaCyc_GH9O_1395_MONOMER

28. cis,cis-3,6-Dodecadienoyl-CoA delta3-cis-delta2-trans-isomerase, EC 5.3.3.8
   trans,cis-Lauro-2,6-dienoyl-CoA <-> cis,cis-3,6-Dodecadienoyl-CoA  (intracellular)
   Genes: STU288_08325 or STU288_20080

Genes: STU288_13175, STU288_08325, STU288_20080, STU288_15215, MetaCyc_GH9O_3736_MONOMER, STU288_15260, STU288_04180, STU288_04480, STU288_05120, MetaCyc_GH9O_1491_MONOMER, MetaCyc_GH9O_1728_MONOMER, MetaCyc_GH9O_2684_MONOMER, STU288_05455, MetaCyc_GH9O_1395_MONOMER

Subsystem: Fatty acid degradation